One subsystem of ecModel (SysBioChalmers/EnzymeConstrained_humanModels), a genome-scale metabolic model of Homo sapiens: 422 reactions and 9 genes (part 2 of 2).

216. (No4)
   8.4175e-07 prot_Q8N9L9 [extracellular] + pmet_HMR_0320 [cytosol] -> cis-erucic acid [cytosol] + CoA [cytosol] + H+ [cytosol]
   Genes: ACOT4

217. (No5)
   8.4175e-07 prot_Q86TX2 [extracellular] + pmet_HMR_0320 [cytosol] -> cis-erucic acid [cytosol] + CoA [cytosol] + H+ [cytosol]
   Genes: ACOT1

218. (No6)
   1.5964e-07 prot_Q3I5F7 [extracellular] + pmet_HMR_0320 [cytosol] -> cis-erucic acid [cytosol] + CoA [cytosol] + H+ [cytosol]
   Genes: ACOT6

219. (arm)
   (11Z)-docosenoyl-CoA + H2O -> pmet_HMR_0324  (cytosol)
   Genes: ACOT7 or ACOT2 or BAAT or ACOT4 or ACOT1 or ACOT6 or ENSG00000276559

220. (No1)
   8.4175e-07 prot_O00154 [extracellular] + pmet_HMR_0324 [cytosol] -> cis-cetoleic acid [cytosol] + CoA [cytosol] + H+ [cytosol]
   Genes: ACOT7

221. (No2)
   8.4175e-07 prot_P49753 [extracellular] + pmet_HMR_0324 [cytosol] -> cis-cetoleic acid [cytosol] + CoA [cytosol] + H+ [cytosol]
   Genes: ACOT2

222. (No3)
   8.4175e-07 prot_Q14032 [extracellular] + pmet_HMR_0324 [cytosol] -> cis-cetoleic acid [cytosol] + CoA [cytosol] + H+ [cytosol]
   Genes: BAAT

223. (No4)
   8.4175e-07 prot_Q8N9L9 [extracellular] + pmet_HMR_0324 [cytosol] -> cis-cetoleic acid [cytosol] + CoA [cytosol] + H+ [cytosol]
   Genes: ACOT4

224. (No5)
   8.4175e-07 prot_Q86TX2 [extracellular] + pmet_HMR_0324 [cytosol] -> cis-cetoleic acid [cytosol] + CoA [cytosol] + H+ [cytosol]
   Genes: ACOT1

225. (No6)
   1.5964e-07 prot_Q3I5F7 [extracellular] + pmet_HMR_0324 [cytosol] -> cis-cetoleic acid [cytosol] + CoA [cytosol] + H+ [cytosol]
   Genes: ACOT6

226. (arm)
   H2O + tricosanoyl-CoA -> pmet_HMR_0328  (cytosol)
   Genes: ACOT7 or ACOT2 or BAAT or ACOT4 or ACOT1 or ACOT6 or ENSG00000276559

227. (No1)
   8.4175e-07 prot_O00154 [extracellular] + pmet_HMR_0328 [cytosol] -> CoA [cytosol] + H+ [cytosol] + tricosanoic acid [cytosol]
   Genes: ACOT7

228. (No2)
   8.4175e-07 prot_P49753 [extracellular] + pmet_HMR_0328 [cytosol] -> CoA [cytosol] + H+ [cytosol] + tricosanoic acid [cytosol]
   Genes: ACOT2

229. (No3)
   8.4175e-07 prot_Q14032 [extracellular] + pmet_HMR_0328 [cytosol] -> CoA [cytosol] + H+ [cytosol] + tricosanoic acid [cytosol]
   Genes: BAAT

230. (No4)
   8.4175e-07 prot_Q8N9L9 [extracellular] + pmet_HMR_0328 [cytosol] -> CoA [cytosol] + H+ [cytosol] + tricosanoic acid [cytosol]
   Genes: ACOT4

231. (No5)
   8.4175e-07 prot_Q86TX2 [extracellular] + pmet_HMR_0328 [cytosol] -> CoA [cytosol] + H+ [cytosol] + tricosanoic acid [cytosol]
   Genes: ACOT1

232. (No6)
   1.5964e-07 prot_Q3I5F7 [extracellular] + pmet_HMR_0328 [cytosol] -> CoA [cytosol] + H+ [cytosol] + tricosanoic acid [cytosol]
   Genes: ACOT6

233. (arm)
   H2O + tetracosanoyl-CoA -> pmet_HMR_0332  (cytosol)
   Genes: ACOT7 or ACOT2 or BAAT or ACOT4 or ACOT1 or ACOT6 or ENSG00000276559

234. (No1)
   8.4175e-07 prot_O00154 [extracellular] + pmet_HMR_0332 [cytosol] -> CoA [cytosol] + H+ [cytosol] + lignocerate [cytosol]
   Genes: ACOT7

235. (No2)
   8.4175e-07 prot_P49753 [extracellular] + pmet_HMR_0332 [cytosol] -> CoA [cytosol] + H+ [cytosol] + lignocerate [cytosol]
   Genes: ACOT2

236. (No3)
   8.4175e-07 prot_Q14032 [extracellular] + pmet_HMR_0332 [cytosol] -> CoA [cytosol] + H+ [cytosol] + lignocerate [cytosol]
   Genes: BAAT

237. (No4)
   8.4175e-07 prot_Q8N9L9 [extracellular] + pmet_HMR_0332 [cytosol] -> CoA [cytosol] + H+ [cytosol] + lignocerate [cytosol]
   Genes: ACOT4

238. (No5)
   8.4175e-07 prot_Q86TX2 [extracellular] + pmet_HMR_0332 [cytosol] -> CoA [cytosol] + H+ [cytosol] + lignocerate [cytosol]
   Genes: ACOT1

239. (No6)
   1.5964e-07 prot_Q3I5F7 [extracellular] + pmet_HMR_0332 [cytosol] -> CoA [cytosol] + H+ [cytosol] + lignocerate [cytosol]
   Genes: ACOT6

240. (arm)
   (15Z)-tetracosenoyl-CoA + H2O -> pmet_HMR_0338  (cytosol)
   Genes: ACOT7 or ACOT2 or BAAT or ACOT4 or ACOT1 or ACOT6 or ENSG00000276559

241. (No1)
   8.4175e-07 prot_O00154 [extracellular] + pmet_HMR_0338 [cytosol] -> CoA [cytosol] + H+ [cytosol] + nervonic acid [cytosol]
   Genes: ACOT7

242. (No2)
   8.4175e-07 prot_P49753 [extracellular] + pmet_HMR_0338 [cytosol] -> CoA [cytosol] + H+ [cytosol] + nervonic acid [cytosol]
   Genes: ACOT2

243. (No3)
   8.4175e-07 prot_Q14032 [extracellular] + pmet_HMR_0338 [cytosol] -> CoA [cytosol] + H+ [cytosol] + nervonic acid [cytosol]
   Genes: BAAT

244. (No4)
   8.4175e-07 prot_Q8N9L9 [extracellular] + pmet_HMR_0338 [cytosol] -> CoA [cytosol] + H+ [cytosol] + nervonic acid [cytosol]
   Genes: ACOT4

245. (No5)
   8.4175e-07 prot_Q86TX2 [extracellular] + pmet_HMR_0338 [cytosol] -> CoA [cytosol] + H+ [cytosol] + nervonic acid [cytosol]
   Genes: ACOT1

246. (No6)
   1.5964e-07 prot_Q3I5F7 [extracellular] + pmet_HMR_0338 [cytosol] -> CoA [cytosol] + H+ [cytosol] + nervonic acid [cytosol]
   Genes: ACOT6

247. (arm)
   H2O + hexacosanoyl-CoA -> pmet_HMR_0342  (cytosol)
   Genes: ACOT7 or ACOT2 or BAAT or ACOT4 or ACOT1 or ACOT6 or ENSG00000276559

248. (No1)
   8.4175e-07 prot_O00154 [extracellular] + pmet_HMR_0342 [cytosol] -> cerotic acid [cytosol] + CoA [cytosol] + H+ [cytosol]
   Genes: ACOT7

249. (No2)
   8.4175e-07 prot_P49753 [extracellular] + pmet_HMR_0342 [cytosol] -> cerotic acid [cytosol] + CoA [cytosol] + H+ [cytosol]
   Genes: ACOT2

250. (No3)
   8.4175e-07 prot_Q14032 [extracellular] + pmet_HMR_0342 [cytosol] -> cerotic acid [cytosol] + CoA [cytosol] + H+ [cytosol]
   Genes: BAAT

251. (No4)
   8.4175e-07 prot_Q8N9L9 [extracellular] + pmet_HMR_0342 [cytosol] -> cerotic acid [cytosol] + CoA [cytosol] + H+ [cytosol]
   Genes: ACOT4

252. (No5)
   8.4175e-07 prot_Q86TX2 [extracellular] + pmet_HMR_0342 [cytosol] -> cerotic acid [cytosol] + CoA [cytosol] + H+ [cytosol]
   Genes: ACOT1

253. (No6)
   1.5964e-07 prot_Q3I5F7 [extracellular] + pmet_HMR_0342 [cytosol] -> cerotic acid [cytosol] + CoA [cytosol] + H+ [cytosol]
   Genes: ACOT6

254. (arm)
   H2O + hexacosenoyl-CoA -> pmet_HMR_0346  (cytosol)
   Genes: ACOT7 or ACOT2 or BAAT or ACOT4 or ACOT1 or ACOT6 or ENSG00000276559

255. (No1)
   8.4175e-07 prot_O00154 [extracellular] + pmet_HMR_0346 [cytosol] -> CoA [cytosol] + H+ [cytosol] + ximenic acid [cytosol]
   Genes: ACOT7

256. (No2)
   8.4175e-07 prot_P49753 [extracellular] + pmet_HMR_0346 [cytosol] -> CoA [cytosol] + H+ [cytosol] + ximenic acid [cytosol]
   Genes: ACOT2

257. (No3)
   8.4175e-07 prot_Q14032 [extracellular] + pmet_HMR_0346 [cytosol] -> CoA [cytosol] + H+ [cytosol] + ximenic acid [cytosol]
   Genes: BAAT

258. (No4)
   8.4175e-07 prot_Q8N9L9 [extracellular] + pmet_HMR_0346 [cytosol] -> CoA [cytosol] + H+ [cytosol] + ximenic acid [cytosol]
   Genes: ACOT4

259. (No5)
   8.4175e-07 prot_Q86TX2 [extracellular] + pmet_HMR_0346 [cytosol] -> CoA [cytosol] + H+ [cytosol] + ximenic acid [cytosol]
   Genes: ACOT1

260. (No6)
   1.5964e-07 prot_Q3I5F7 [extracellular] + pmet_HMR_0346 [cytosol] -> CoA [cytosol] + H+ [cytosol] + ximenic acid [cytosol]
   Genes: ACOT6

261. (arm)
   H2O + linolenoyl-CoA -> pmet_HMR_0350  (cytosol)
   Genes: ACOT7 or ACOT2 or BAAT or ACOT4 or ACOT1 or ACOT6 or ENSG00000276559

262. (No1)
   8.4175e-07 prot_O00154 [extracellular] + pmet_HMR_0350 [cytosol] -> CoA [cytosol] + H+ [cytosol] + linolenate [cytosol]
   Genes: ACOT7

263. (No2)
   8.4175e-07 prot_P49753 [extracellular] + pmet_HMR_0350 [cytosol] -> CoA [cytosol] + H+ [cytosol] + linolenate [cytosol]
   Genes: ACOT2

264. (No3)
   8.4175e-07 prot_Q14032 [extracellular] + pmet_HMR_0350 [cytosol] -> CoA [cytosol] + H+ [cytosol] + linolenate [cytosol]
   Genes: BAAT

265. (No4)
   8.4175e-07 prot_Q8N9L9 [extracellular] + pmet_HMR_0350 [cytosol] -> CoA [cytosol] + H+ [cytosol] + linolenate [cytosol]
   Genes: ACOT4

266. (No5)
   8.4175e-07 prot_Q86TX2 [extracellular] + pmet_HMR_0350 [cytosol] -> CoA [cytosol] + H+ [cytosol] + linolenate [cytosol]
   Genes: ACOT1

267. (No6)
   2.0886e-05 prot_Q3I5F7 [extracellular] + pmet_HMR_0350 [cytosol] -> CoA [cytosol] + H+ [cytosol] + linolenate [cytosol]
   Genes: ACOT6

268. (arm)
   (6Z,9Z,12Z,15Z)-octadecatetraenoyl-CoA + H2O -> pmet_HMR_0354  (cytosol)
   Genes: ACOT7 or ACOT2 or BAAT or ACOT4 or ACOT1 or ACOT6 or ENSG00000276559

269. (No1)
   8.4175e-07 prot_O00154 [extracellular] + pmet_HMR_0354 [cytosol] -> CoA [cytosol] + H+ [cytosol] + stearidonic acid [cytosol]
   Genes: ACOT7

270. (No2)
   8.4175e-07 prot_P49753 [extracellular] + pmet_HMR_0354 [cytosol] -> CoA [cytosol] + H+ [cytosol] + stearidonic acid [cytosol]
   Genes: ACOT2

271. (No3)
   8.4175e-07 prot_Q14032 [extracellular] + pmet_HMR_0354 [cytosol] -> CoA [cytosol] + H+ [cytosol] + stearidonic acid [cytosol]
   Genes: BAAT

272. (No4)
   8.4175e-07 prot_Q8N9L9 [extracellular] + pmet_HMR_0354 [cytosol] -> CoA [cytosol] + H+ [cytosol] + stearidonic acid [cytosol]
   Genes: ACOT4

273. (No5)
   8.4175e-07 prot_Q86TX2 [extracellular] + pmet_HMR_0354 [cytosol] -> CoA [cytosol] + H+ [cytosol] + stearidonic acid [cytosol]
   Genes: ACOT1

274. (No6)
   1.5964e-07 prot_Q3I5F7 [extracellular] + pmet_HMR_0354 [cytosol] -> CoA [cytosol] + H+ [cytosol] + stearidonic acid [cytosol]
   Genes: ACOT6

275. (arm)
   (8Z,11Z,14Z,17Z)-eicosatetraenoyl-CoA + H2O -> pmet_HMR_0358  (cytosol)
   Genes: ACOT7 or ACOT2 or BAAT or ACOT4 or ACOT1 or ACOT6 or ENSG00000276559

276. (No1)
   8.4175e-07 prot_O00154 [extracellular] + pmet_HMR_0358 [cytosol] -> CoA [cytosol] + H+ [cytosol] + omega-3-arachidonic acid [cytosol]
   Genes: ACOT7

277. (No2)
   8.4175e-07 prot_P49753 [extracellular] + pmet_HMR_0358 [cytosol] -> CoA [cytosol] + H+ [cytosol] + omega-3-arachidonic acid [cytosol]
   Genes: ACOT2

278. (No3)
   8.4175e-07 prot_Q14032 [extracellular] + pmet_HMR_0358 [cytosol] -> CoA [cytosol] + H+ [cytosol] + omega-3-arachidonic acid [cytosol]
   Genes: BAAT

279. (No4)
   8.4175e-07 prot_Q8N9L9 [extracellular] + pmet_HMR_0358 [cytosol] -> CoA [cytosol] + H+ [cytosol] + omega-3-arachidonic acid [cytosol]
   Genes: ACOT4

280. (No5)
   8.4175e-07 prot_Q86TX2 [extracellular] + pmet_HMR_0358 [cytosol] -> CoA [cytosol] + H+ [cytosol] + omega-3-arachidonic acid [cytosol]
   Genes: ACOT1

281. (No6)
   1.5964e-07 prot_Q3I5F7 [extracellular] + pmet_HMR_0358 [cytosol] -> CoA [cytosol] + H+ [cytosol] + omega-3-arachidonic acid [cytosol]
   Genes: ACOT6

282. (arm)
   (5Z,8Z,11Z,14Z,17Z)-eicosapentaenoyl-CoA + H2O -> pmet_HMR_0362  (cytosol)
   Genes: ACOT7 or ACOT2 or BAAT or ACOT4 or ACOT1 or ACOT6 or ENSG00000276559

283. (No1)
   8.4175e-07 prot_O00154 [extracellular] + pmet_HMR_0362 [cytosol] -> CoA [cytosol] + EPA [cytosol] + H+ [cytosol]
   Genes: ACOT7

284. (No2)
   8.4175e-07 prot_P49753 [extracellular] + pmet_HMR_0362 [cytosol] -> CoA [cytosol] + EPA [cytosol] + H+ [cytosol]
   Genes: ACOT2

285. (No3)
   8.4175e-07 prot_Q14032 [extracellular] + pmet_HMR_0362 [cytosol] -> CoA [cytosol] + EPA [cytosol] + H+ [cytosol]
   Genes: BAAT

286. (No4)
   8.4175e-07 prot_Q8N9L9 [extracellular] + pmet_HMR_0362 [cytosol] -> CoA [cytosol] + EPA [cytosol] + H+ [cytosol]
   Genes: ACOT4

287. (No5)
   8.4175e-07 prot_Q86TX2 [extracellular] + pmet_HMR_0362 [cytosol] -> CoA [cytosol] + EPA [cytosol] + H+ [cytosol]
   Genes: ACOT1

288. (No6)
   1.5964e-07 prot_Q3I5F7 [extracellular] + pmet_HMR_0362 [cytosol] -> CoA [cytosol] + EPA [cytosol] + H+ [cytosol]
   Genes: ACOT6

289. (arm)
   (7Z,10Z,13Z,16Z,19Z)-docosapentaenoyl-CoA + H2O -> pmet_HMR_0366  (cytosol)
   Genes: ACOT7 or ACOT2 or BAAT or ACOT4 or ACOT1 or ACOT6 or ENSG00000276559

290. (No1)
   8.4175e-07 prot_O00154 [extracellular] + pmet_HMR_0366 [cytosol] -> CoA [cytosol] + DPA [cytosol] + H+ [cytosol]
   Genes: ACOT7

291. (No2)
   8.4175e-07 prot_P49753 [extracellular] + pmet_HMR_0366 [cytosol] -> CoA [cytosol] + DPA [cytosol] + H+ [cytosol]
   Genes: ACOT2

292. (No3)
   8.4175e-07 prot_Q14032 [extracellular] + pmet_HMR_0366 [cytosol] -> CoA [cytosol] + DPA [cytosol] + H+ [cytosol]
   Genes: BAAT

293. (No4)
   8.4175e-07 prot_Q8N9L9 [extracellular] + pmet_HMR_0366 [cytosol] -> CoA [cytosol] + DPA [cytosol] + H+ [cytosol]
   Genes: ACOT4

294. (No5)
   8.4175e-07 prot_Q86TX2 [extracellular] + pmet_HMR_0366 [cytosol] -> CoA [cytosol] + DPA [cytosol] + H+ [cytosol]
   Genes: ACOT1

295. (No6)
   1.5964e-07 prot_Q3I5F7 [extracellular] + pmet_HMR_0366 [cytosol] -> CoA [cytosol] + DPA [cytosol] + H+ [cytosol]
   Genes: ACOT6

296. (arm)
   (9Z,12Z,15Z,18Z,21Z)-tetracosapentaenoyl-CoA + H2O -> pmet_HMR_0370  (cytosol)
   Genes: ACOT7 or ACOT2 or BAAT or ACOT4 or ACOT1 or ACOT6 or ENSG00000276559

297. (No1)
   8.4175e-07 prot_O00154 [extracellular] + pmet_HMR_0370 [cytosol] -> (9Z,12Z,15Z,18Z,21Z)-TPA [cytosol] + CoA [cytosol] + H+ [cytosol]
   Genes: ACOT7

298. (No2)
   8.4175e-07 prot_P49753 [extracellular] + pmet_HMR_0370 [cytosol] -> (9Z,12Z,15Z,18Z,21Z)-TPA [cytosol] + CoA [cytosol] + H+ [cytosol]
   Genes: ACOT2

299. (No3)
   8.4175e-07 prot_Q14032 [extracellular] + pmet_HMR_0370 [cytosol] -> (9Z,12Z,15Z,18Z,21Z)-TPA [cytosol] + CoA [cytosol] + H+ [cytosol]
   Genes: BAAT

300. (No4)
   8.4175e-07 prot_Q8N9L9 [extracellular] + pmet_HMR_0370 [cytosol] -> (9Z,12Z,15Z,18Z,21Z)-TPA [cytosol] + CoA [cytosol] + H+ [cytosol]
   Genes: ACOT4

301. (No5)
   8.4175e-07 prot_Q86TX2 [extracellular] + pmet_HMR_0370 [cytosol] -> (9Z,12Z,15Z,18Z,21Z)-TPA [cytosol] + CoA [cytosol] + H+ [cytosol]
   Genes: ACOT1

302. (No6)
   1.5964e-07 prot_Q3I5F7 [extracellular] + pmet_HMR_0370 [cytosol] -> (9Z,12Z,15Z,18Z,21Z)-TPA [cytosol] + CoA [cytosol] + H+ [cytosol]
   Genes: ACOT6

303. (arm)
   (6Z,9Z,12Z,15Z,18Z,21Z)-tetracosahexaenoyl-CoA + H2O -> pmet_HMR_0374  (cytosol)
   Genes: ACOT7 or ACOT2 or BAAT or ACOT4 or ACOT1 or ACOT6 or ENSG00000276559

304. (No1)
   8.4175e-07 prot_O00154 [extracellular] + pmet_HMR_0374 [cytosol] -> (6Z,9Z,12Z,15Z,18Z,21Z)-THA [cytosol] + CoA [cytosol] + H+ [cytosol]
   Genes: ACOT7

305. (No2)
   8.4175e-07 prot_P49753 [extracellular] + pmet_HMR_0374 [cytosol] -> (6Z,9Z,12Z,15Z,18Z,21Z)-THA [cytosol] + CoA [cytosol] + H+ [cytosol]
   Genes: ACOT2

306. (No3)
   8.4175e-07 prot_Q14032 [extracellular] + pmet_HMR_0374 [cytosol] -> (6Z,9Z,12Z,15Z,18Z,21Z)-THA [cytosol] + CoA [cytosol] + H+ [cytosol]
   Genes: BAAT

307. (No4)
   8.4175e-07 prot_Q8N9L9 [extracellular] + pmet_HMR_0374 [cytosol] -> (6Z,9Z,12Z,15Z,18Z,21Z)-THA [cytosol] + CoA [cytosol] + H+ [cytosol]
   Genes: ACOT4

308. (No5)
   8.4175e-07 prot_Q86TX2 [extracellular] + pmet_HMR_0374 [cytosol] -> (6Z,9Z,12Z,15Z,18Z,21Z)-THA [cytosol] + CoA [cytosol] + H+ [cytosol]
   Genes: ACOT1

309. (No6)
   1.5964e-07 prot_Q3I5F7 [extracellular] + pmet_HMR_0374 [cytosol] -> (6Z,9Z,12Z,15Z,18Z,21Z)-THA [cytosol] + CoA [cytosol] + H+ [cytosol]
   Genes: ACOT6

310. (arm)
   (4Z,7Z,10Z,13Z,16Z,19Z)-docosahexaenoyl-CoA + H2O -> pmet_HMR_0378  (cytosol)
   Genes: ACOT7 or ACOT2 or BAAT or ACOT4 or ACOT1 or ACOT6 or ENSG00000276559

311. (No1)
   8.4175e-07 prot_O00154 [extracellular] + pmet_HMR_0378 [cytosol] -> CoA [cytosol] + DHA [cytosol] + H+ [cytosol]
   Genes: ACOT7

312. (No2)
   8.4175e-07 prot_P49753 [extracellular] + pmet_HMR_0378 [cytosol] -> CoA [cytosol] + DHA [cytosol] + H+ [cytosol]
   Genes: ACOT2

313. (No3)
   8.4175e-07 prot_Q14032 [extracellular] + pmet_HMR_0378 [cytosol] -> CoA [cytosol] + DHA [cytosol] + H+ [cytosol]
   Genes: BAAT

314. (No4)
   8.4175e-07 prot_Q8N9L9 [extracellular] + pmet_HMR_0378 [cytosol] -> CoA [cytosol] + DHA [cytosol] + H+ [cytosol]
   Genes: ACOT4

315. (No5)
   8.4175e-07 prot_Q86TX2 [extracellular] + pmet_HMR_0378 [cytosol] -> CoA [cytosol] + DHA [cytosol] + H+ [cytosol]
   Genes: ACOT1

316. (No6)
   1.5964e-07 prot_Q3I5F7 [extracellular] + pmet_HMR_0378 [cytosol] -> CoA [cytosol] + DHA [cytosol] + H+ [cytosol]
   Genes: ACOT6

317. (arm)
   (11Z,14Z,17Z)-eicosatrienoyl-CoA + H2O -> pmet_HMR_0382  (cytosol)
   Genes: ACOT7 or ACOT2 or BAAT or ACOT4 or ACOT1 or ACOT6 or ENSG00000276559

318. (No1)
   8.4175e-07 prot_O00154 [extracellular] + pmet_HMR_0382 [cytosol] -> (11Z,14Z,17Z)-eicosatrienoic acid [cytosol] + CoA [cytosol] + H+ [cytosol]
   Genes: ACOT7

319. (No2)
   8.4175e-07 prot_P49753 [extracellular] + pmet_HMR_0382 [cytosol] -> (11Z,14Z,17Z)-eicosatrienoic acid [cytosol] + CoA [cytosol] + H+ [cytosol]
   Genes: ACOT2

320. (No3)
   8.4175e-07 prot_Q14032 [extracellular] + pmet_HMR_0382 [cytosol] -> (11Z,14Z,17Z)-eicosatrienoic acid [cytosol] + CoA [cytosol] + H+ [cytosol]
   Genes: BAAT

321. (No4)
   8.4175e-07 prot_Q8N9L9 [extracellular] + pmet_HMR_0382 [cytosol] -> (11Z,14Z,17Z)-eicosatrienoic acid [cytosol] + CoA [cytosol] + H+ [cytosol]
   Genes: ACOT4

322. (No5)
   8.4175e-07 prot_Q86TX2 [extracellular] + pmet_HMR_0382 [cytosol] -> (11Z,14Z,17Z)-eicosatrienoic acid [cytosol] + CoA [cytosol] + H+ [cytosol]
   Genes: ACOT1

323. (No6)
   1.5964e-07 prot_Q3I5F7 [extracellular] + pmet_HMR_0382 [cytosol] -> (11Z,14Z,17Z)-eicosatrienoic acid [cytosol] + CoA [cytosol] + H+ [cytosol]
   Genes: ACOT6

324. (arm)
   13,16,19-docosatrienoyl-CoA + H2O -> pmet_HMR_0386  (cytosol)
   Genes: ACOT7 or ACOT2 or BAAT or ACOT4 or ACOT1 or ACOT6 or ENSG00000276559

325. (No1)
   8.4175e-07 prot_O00154 [extracellular] + pmet_HMR_0386 [cytosol] -> 13,16,19-docosatrienoic acid [cytosol] + CoA [cytosol] + H+ [cytosol]
   Genes: ACOT7

326. (No2)
   8.4175e-07 prot_P49753 [extracellular] + pmet_HMR_0386 [cytosol] -> 13,16,19-docosatrienoic acid [cytosol] + CoA [cytosol] + H+ [cytosol]
   Genes: ACOT2

327. (No3)
   8.4175e-07 prot_Q14032 [extracellular] + pmet_HMR_0386 [cytosol] -> 13,16,19-docosatrienoic acid [cytosol] + CoA [cytosol] + H+ [cytosol]
   Genes: BAAT

328. (No4)
   8.4175e-07 prot_Q8N9L9 [extracellular] + pmet_HMR_0386 [cytosol] -> 13,16,19-docosatrienoic acid [cytosol] + CoA [cytosol] + H+ [cytosol]
   Genes: ACOT4

329. (No5)
   8.4175e-07 prot_Q86TX2 [extracellular] + pmet_HMR_0386 [cytosol] -> 13,16,19-docosatrienoic acid [cytosol] + CoA [cytosol] + H+ [cytosol]
   Genes: ACOT1

330. (No6)
   1.5964e-07 prot_Q3I5F7 [extracellular] + pmet_HMR_0386 [cytosol] -> 13,16,19-docosatrienoic acid [cytosol] + CoA [cytosol] + H+ [cytosol]
   Genes: ACOT6

331. (arm)
   10,13,16,19-docosatetraenoyl-CoA + H2O -> pmet_HMR_0390  (cytosol)
   Genes: ACOT7 or ACOT2 or BAAT or ACOT4 or ACOT1 or ACOT6 or ENSG00000276559

332. (No1)
   8.4175e-07 prot_O00154 [extracellular] + pmet_HMR_0390 [cytosol] -> 10,13,16,19-docosatetraenoic acid [cytosol] + CoA [cytosol] + H+ [cytosol]
   Genes: ACOT7

333. (No2)
   8.4175e-07 prot_P49753 [extracellular] + pmet_HMR_0390 [cytosol] -> 10,13,16,19-docosatetraenoic acid [cytosol] + CoA [cytosol] + H+ [cytosol]
   Genes: ACOT2

334. (No3)
   8.4175e-07 prot_Q14032 [extracellular] + pmet_HMR_0390 [cytosol] -> 10,13,16,19-docosatetraenoic acid [cytosol] + CoA [cytosol] + H+ [cytosol]
   Genes: BAAT

335. (No4)
   8.4175e-07 prot_Q8N9L9 [extracellular] + pmet_HMR_0390 [cytosol] -> 10,13,16,19-docosatetraenoic acid [cytosol] + CoA [cytosol] + H+ [cytosol]
   Genes: ACOT4

336. (No5)
   8.4175e-07 prot_Q86TX2 [extracellular] + pmet_HMR_0390 [cytosol] -> 10,13,16,19-docosatetraenoic acid [cytosol] + CoA [cytosol] + H+ [cytosol]
   Genes: ACOT1

337. (No6)
   1.5964e-07 prot_Q3I5F7 [extracellular] + pmet_HMR_0390 [cytosol] -> 10,13,16,19-docosatetraenoic acid [cytosol] + CoA [cytosol] + H+ [cytosol]
   Genes: ACOT6

338. (arm)
   12,15,18,21-tetracosatetraenoyl-CoA + H2O -> pmet_HMR_0394  (cytosol)
   Genes: ACOT7 or ACOT2 or BAAT or ACOT4 or ACOT1 or ACOT6 or ENSG00000276559

339. (No1)
   8.4175e-07 prot_O00154 [extracellular] + pmet_HMR_0394 [cytosol] -> 12,15,18,21-tetracosatetraenoic acid [cytosol] + CoA [cytosol] + H+ [cytosol]
   Genes: ACOT7

340. (No2)
   8.4175e-07 prot_P49753 [extracellular] + pmet_HMR_0394 [cytosol] -> 12,15,18,21-tetracosatetraenoic acid [cytosol] + CoA [cytosol] + H+ [cytosol]
   Genes: ACOT2

341. (No3)
   8.4175e-07 prot_Q14032 [extracellular] + pmet_HMR_0394 [cytosol] -> 12,15,18,21-tetracosatetraenoic acid [cytosol] + CoA [cytosol] + H+ [cytosol]
   Genes: BAAT

342. (No4)
   8.4175e-07 prot_Q8N9L9 [extracellular] + pmet_HMR_0394 [cytosol] -> 12,15,18,21-tetracosatetraenoic acid [cytosol] + CoA [cytosol] + H+ [cytosol]
   Genes: ACOT4

343. (No5)
   8.4175e-07 prot_Q86TX2 [extracellular] + pmet_HMR_0394 [cytosol] -> 12,15,18,21-tetracosatetraenoic acid [cytosol] + CoA [cytosol] + H+ [cytosol]
   Genes: ACOT1

344. (No6)
   1.5964e-07 prot_Q3I5F7 [extracellular] + pmet_HMR_0394 [cytosol] -> 12,15,18,21-tetracosatetraenoic acid [cytosol] + CoA [cytosol] + H+ [cytosol]
   Genes: ACOT6

345. (arm)
   H2O + linoleoyl-CoA -> pmet_HMR_0398  (cytosol)
   Genes: ACOT7 or ACOT2 or BAAT or ACOT4 or ACOT1 or ACOT6 or ENSG00000276559

346. (No1)
   8.4175e-07 prot_O00154 [extracellular] + pmet_HMR_0398 [cytosol] -> CoA [cytosol] + H+ [cytosol] + linoleate [cytosol]
   Genes: ACOT7

347. (No2)
   8.4175e-07 prot_P49753 [extracellular] + pmet_HMR_0398 [cytosol] -> CoA [cytosol] + H+ [cytosol] + linoleate [cytosol]
   Genes: ACOT2

348. (No3)
   8.4175e-07 prot_Q14032 [extracellular] + pmet_HMR_0398 [cytosol] -> CoA [cytosol] + H+ [cytosol] + linoleate [cytosol]
   Genes: BAAT

349. (No4)
   8.4175e-07 prot_Q8N9L9 [extracellular] + pmet_HMR_0398 [cytosol] -> CoA [cytosol] + H+ [cytosol] + linoleate [cytosol]
   Genes: ACOT4

350. (No5)
   8.4175e-07 prot_Q86TX2 [extracellular] + pmet_HMR_0398 [cytosol] -> CoA [cytosol] + H+ [cytosol] + linoleate [cytosol]
   Genes: ACOT1

351. (No6)
   2.2769e-05 prot_Q3I5F7 [extracellular] + pmet_HMR_0398 [cytosol] -> CoA [cytosol] + H+ [cytosol] + linoleate [cytosol]
   Genes: ACOT6

352. (arm)
   gamma-linolenoyl-CoA + H2O -> pmet_HMR_0402  (cytosol)
   Genes: ACOT7 or ACOT2 or BAAT or ACOT4 or ACOT1 or ACOT6 or ENSG00000276559

353. (No1)
   8.4175e-07 prot_O00154 [extracellular] + pmet_HMR_0402 [cytosol] -> CoA [cytosol] + gamma-linolenate [cytosol] + H+ [cytosol]
   Genes: ACOT7

354. (No2)
   8.4175e-07 prot_P49753 [extracellular] + pmet_HMR_0402 [cytosol] -> CoA [cytosol] + gamma-linolenate [cytosol] + H+ [cytosol]
   Genes: ACOT2

355. (No3)
   8.4175e-07 prot_Q14032 [extracellular] + pmet_HMR_0402 [cytosol] -> CoA [cytosol] + gamma-linolenate [cytosol] + H+ [cytosol]
   Genes: BAAT

356. (No4)
   8.4175e-07 prot_Q8N9L9 [extracellular] + pmet_HMR_0402 [cytosol] -> CoA [cytosol] + gamma-linolenate [cytosol] + H+ [cytosol]
   Genes: ACOT4

357. (No5)
   8.4175e-07 prot_Q86TX2 [extracellular] + pmet_HMR_0402 [cytosol] -> CoA [cytosol] + gamma-linolenate [cytosol] + H+ [cytosol]
   Genes: ACOT1

358. (No6)
   1.5964e-07 prot_Q3I5F7 [extracellular] + pmet_HMR_0402 [cytosol] -> CoA [cytosol] + gamma-linolenate [cytosol] + H+ [cytosol]
   Genes: ACOT6

359. (arm)
   dihomo-gamma-linolenoyl-CoA + H2O -> pmet_HMR_0406  (cytosol)
   Genes: ACOT7 or ACOT2 or BAAT or ACOT4 or ACOT1 or ACOT6 or ENSG00000276559

360. (No1)
   8.4175e-07 prot_O00154 [extracellular] + pmet_HMR_0406 [cytosol] -> CoA [cytosol] + dihomo-gamma-linolenate [cytosol] + H+ [cytosol]
   Genes: ACOT7

361. (No2)
   8.4175e-07 prot_P49753 [extracellular] + pmet_HMR_0406 [cytosol] -> CoA [cytosol] + dihomo-gamma-linolenate [cytosol] + H+ [cytosol]
   Genes: ACOT2

362. (No3)
   8.4175e-07 prot_Q14032 [extracellular] + pmet_HMR_0406 [cytosol] -> CoA [cytosol] + dihomo-gamma-linolenate [cytosol] + H+ [cytosol]
   Genes: BAAT

363. (No4)
   8.4175e-07 prot_Q8N9L9 [extracellular] + pmet_HMR_0406 [cytosol] -> CoA [cytosol] + dihomo-gamma-linolenate [cytosol] + H+ [cytosol]
   Genes: ACOT4

364. (No5)
   8.4175e-07 prot_Q86TX2 [extracellular] + pmet_HMR_0406 [cytosol] -> CoA [cytosol] + dihomo-gamma-linolenate [cytosol] + H+ [cytosol]
   Genes: ACOT1

365. (No6)
   1.5964e-07 prot_Q3I5F7 [extracellular] + pmet_HMR_0406 [cytosol] -> CoA [cytosol] + dihomo-gamma-linolenate [cytosol] + H+ [cytosol]
   Genes: ACOT6

366. (arm)
   arachidonyl-CoA + H2O -> pmet_HMR_0410  (cytosol)
   Genes: ACOT7 or ACOT2 or BAAT or ACOT4 or ACOT1 or ACOT6 or ENSG00000276559

367. (No1)
   8.4175e-07 prot_O00154 [extracellular] + pmet_HMR_0410 [cytosol] -> arachidonate [cytosol] + CoA [cytosol] + H+ [cytosol]
   Genes: ACOT7

368. (No2)
   8.4175e-07 prot_P49753 [extracellular] + pmet_HMR_0410 [cytosol] -> arachidonate [cytosol] + CoA [cytosol] + H+ [cytosol]
   Genes: ACOT2

369. (No3)
   8.4175e-07 prot_Q14032 [extracellular] + pmet_HMR_0410 [cytosol] -> arachidonate [cytosol] + CoA [cytosol] + H+ [cytosol]
   Genes: BAAT

370. (No4)
   8.4175e-07 prot_Q8N9L9 [extracellular] + pmet_HMR_0410 [cytosol] -> arachidonate [cytosol] + CoA [cytosol] + H+ [cytosol]
   Genes: ACOT4

371. (No5)
   8.4175e-07 prot_Q86TX2 [extracellular] + pmet_HMR_0410 [cytosol] -> arachidonate [cytosol] + CoA [cytosol] + H+ [cytosol]
   Genes: ACOT1

372. (No6)
   1.5964e-07 prot_Q3I5F7 [extracellular] + pmet_HMR_0410 [cytosol] -> arachidonate [cytosol] + CoA [cytosol] + H+ [cytosol]
   Genes: ACOT6

373. (arm)
   (7Z,10Z,13Z,16Z)-docosatetraenoyl-CoA + H2O -> pmet_HMR_0414  (cytosol)
   Genes: ACOT7 or ACOT2 or BAAT or ACOT4 or ACOT1 or ACOT6 or ENSG00000276559

374. (No1)
   8.4175e-07 prot_O00154 [extracellular] + pmet_HMR_0414 [cytosol] -> adrenic acid [cytosol] + CoA [cytosol] + H+ [cytosol]
   Genes: ACOT7

375. (No2)
   8.4175e-07 prot_P49753 [extracellular] + pmet_HMR_0414 [cytosol] -> adrenic acid [cytosol] + CoA [cytosol] + H+ [cytosol]
   Genes: ACOT2

376. (No3)
   8.4175e-07 prot_Q14032 [extracellular] + pmet_HMR_0414 [cytosol] -> adrenic acid [cytosol] + CoA [cytosol] + H+ [cytosol]
   Genes: BAAT

377. (No4)
   8.4175e-07 prot_Q8N9L9 [extracellular] + pmet_HMR_0414 [cytosol] -> adrenic acid [cytosol] + CoA [cytosol] + H+ [cytosol]
   Genes: ACOT4

378. (No5)
   8.4175e-07 prot_Q86TX2 [extracellular] + pmet_HMR_0414 [cytosol] -> adrenic acid [cytosol] + CoA [cytosol] + H+ [cytosol]
   Genes: ACOT1

379. (No6)
   1.5964e-07 prot_Q3I5F7 [extracellular] + pmet_HMR_0414 [cytosol] -> adrenic acid [cytosol] + CoA [cytosol] + H+ [cytosol]
   Genes: ACOT6

380. (arm)
   (9Z,12Z,15Z,18Z)-tetracosatetraenoyl-CoA + H2O -> pmet_HMR_0418  (cytosol)
   Genes: ACOT7 or ACOT2 or BAAT or ACOT4 or ACOT1 or ACOT6 or ENSG00000276559

381. (No1)
   8.4175e-07 prot_O00154 [extracellular] + pmet_HMR_0418 [cytosol] -> (9Z,12Z,15Z,18Z)-TTA [cytosol] + CoA [cytosol] + H+ [cytosol]
   Genes: ACOT7

382. (No2)
   8.4175e-07 prot_P49753 [extracellular] + pmet_HMR_0418 [cytosol] -> (9Z,12Z,15Z,18Z)-TTA [cytosol] + CoA [cytosol] + H+ [cytosol]
   Genes: ACOT2

383. (No3)
   8.4175e-07 prot_Q14032 [extracellular] + pmet_HMR_0418 [cytosol] -> (9Z,12Z,15Z,18Z)-TTA [cytosol] + CoA [cytosol] + H+ [cytosol]
   Genes: BAAT

384. (No4)
   8.4175e-07 prot_Q8N9L9 [extracellular] + pmet_HMR_0418 [cytosol] -> (9Z,12Z,15Z,18Z)-TTA [cytosol] + CoA [cytosol] + H+ [cytosol]
   Genes: ACOT4

385. (No5)
   8.4175e-07 prot_Q86TX2 [extracellular] + pmet_HMR_0418 [cytosol] -> (9Z,12Z,15Z,18Z)-TTA [cytosol] + CoA [cytosol] + H+ [cytosol]
   Genes: ACOT1

386. (No6)
   1.5964e-07 prot_Q3I5F7 [extracellular] + pmet_HMR_0418 [cytosol] -> (9Z,12Z,15Z,18Z)-TTA [cytosol] + CoA [cytosol] + H+ [cytosol]
   Genes: ACOT6

387. (arm)
   (6Z,9Z,12Z,15Z,18Z)-tetracosapentaenoyl-CoA + H2O -> pmet_HMR_0422  (cytosol)
   Genes: ACOT7 or ACOT2 or BAAT or ACOT4 or ACOT1 or ACOT6 or ENSG00000276559

388. (No1)
   8.4175e-07 prot_O00154 [extracellular] + pmet_HMR_0422 [cytosol] -> (6Z,9Z,12Z,15Z,18Z)-TPA [cytosol] + CoA [cytosol] + H+ [cytosol]
   Genes: ACOT7

389. (No2)
   8.4175e-07 prot_P49753 [extracellular] + pmet_HMR_0422 [cytosol] -> (6Z,9Z,12Z,15Z,18Z)-TPA [cytosol] + CoA [cytosol] + H+ [cytosol]
   Genes: ACOT2

390. (No3)
   8.4175e-07 prot_Q14032 [extracellular] + pmet_HMR_0422 [cytosol] -> (6Z,9Z,12Z,15Z,18Z)-TPA [cytosol] + CoA [cytosol] + H+ [cytosol]
   Genes: BAAT

391. (No4)
   8.4175e-07 prot_Q8N9L9 [extracellular] + pmet_HMR_0422 [cytosol] -> (6Z,9Z,12Z,15Z,18Z)-TPA [cytosol] + CoA [cytosol] + H+ [cytosol]
   Genes: ACOT4

392. (No5)
   8.4175e-07 prot_Q86TX2 [extracellular] + pmet_HMR_0422 [cytosol] -> (6Z,9Z,12Z,15Z,18Z)-TPA [cytosol] + CoA [cytosol] + H+ [cytosol]
   Genes: ACOT1

393. (No6)
   1.5964e-07 prot_Q3I5F7 [extracellular] + pmet_HMR_0422 [cytosol] -> (6Z,9Z,12Z,15Z,18Z)-TPA [cytosol] + CoA [cytosol] + H+ [cytosol]
   Genes: ACOT6

394. (arm)
   (4Z,7Z,10Z,13Z,16Z)-docosapentaenoyl-CoA + H2O -> pmet_HMR_0426  (cytosol)
   Genes: ACOT7 or ACOT2 or BAAT or ACOT4 or ACOT1 or ACOT6 or ENSG00000276559

395. (No1)
   8.4175e-07 prot_O00154 [extracellular] + pmet_HMR_0426 [cytosol] -> (4Z,7Z,10Z,13Z,16Z)-DPA [cytosol] + CoA [cytosol] + H+ [cytosol]
   Genes: ACOT7

396. (No2)
   8.4175e-07 prot_P49753 [extracellular] + pmet_HMR_0426 [cytosol] -> (4Z,7Z,10Z,13Z,16Z)-DPA [cytosol] + CoA [cytosol] + H+ [cytosol]
   Genes: ACOT2

397. (No3)
   8.4175e-07 prot_Q14032 [extracellular] + pmet_HMR_0426 [cytosol] -> (4Z,7Z,10Z,13Z,16Z)-DPA [cytosol] + CoA [cytosol] + H+ [cytosol]
   Genes: BAAT

398. (No4)
   8.4175e-07 prot_Q8N9L9 [extracellular] + pmet_HMR_0426 [cytosol] -> (4Z,7Z,10Z,13Z,16Z)-DPA [cytosol] + CoA [cytosol] + H+ [cytosol]
   Genes: ACOT4

399. (No5)
   8.4175e-07 prot_Q86TX2 [extracellular] + pmet_HMR_0426 [cytosol] -> (4Z,7Z,10Z,13Z,16Z)-DPA [cytosol] + CoA [cytosol] + H+ [cytosol]
   Genes: ACOT1

400. (No6)
   1.5964e-07 prot_Q3I5F7 [extracellular] + pmet_HMR_0426 [cytosol] -> (4Z,7Z,10Z,13Z,16Z)-DPA [cytosol] + CoA [cytosol] + H+ [cytosol]
   Genes: ACOT6

401. (arm)
   (11Z,14Z)-eicosadienoyl-CoA + H2O -> pmet_HMR_0430  (cytosol)
   Genes: ACOT7 or ACOT2 or BAAT or ACOT4 or ACOT1 or ACOT6 or ENSG00000276559

402. (No1)
   8.4175e-07 prot_O00154 [extracellular] + pmet_HMR_0430 [cytosol] -> (11Z,14Z)-eicosadienoic acid [cytosol] + CoA [cytosol] + H+ [cytosol]
   Genes: ACOT7

403. (No2)
   8.4175e-07 prot_P49753 [extracellular] + pmet_HMR_0430 [cytosol] -> (11Z,14Z)-eicosadienoic acid [cytosol] + CoA [cytosol] + H+ [cytosol]
   Genes: ACOT2

404. (No3)
   8.4175e-07 prot_Q14032 [extracellular] + pmet_HMR_0430 [cytosol] -> (11Z,14Z)-eicosadienoic acid [cytosol] + CoA [cytosol] + H+ [cytosol]
   Genes: BAAT

405. (No4)
   8.4175e-07 prot_Q8N9L9 [extracellular] + pmet_HMR_0430 [cytosol] -> (11Z,14Z)-eicosadienoic acid [cytosol] + CoA [cytosol] + H+ [cytosol]
   Genes: ACOT4

406. (No5)
   8.4175e-07 prot_Q86TX2 [extracellular] + pmet_HMR_0430 [cytosol] -> (11Z,14Z)-eicosadienoic acid [cytosol] + CoA [cytosol] + H+ [cytosol]
   Genes: ACOT1

407. (No6)
   1.5964e-07 prot_Q3I5F7 [extracellular] + pmet_HMR_0430 [cytosol] -> (11Z,14Z)-eicosadienoic acid [cytosol] + CoA [cytosol] + H+ [cytosol]
   Genes: ACOT6

408. (arm)
   (13Z,16Z)-docosadienoyl-CoA + H2O -> pmet_HMR_0434  (cytosol)
   Genes: ACOT7 or ACOT2 or BAAT or ACOT4 or ACOT1 or ACOT6 or ENSG00000276559

409. (No1)
   8.4175e-07 prot_O00154 [extracellular] + pmet_HMR_0434 [cytosol] -> (13Z,16Z)-docosadienoic acid [cytosol] + CoA [cytosol] + H+ [cytosol]
   Genes: ACOT7

410. (No2)
   8.4175e-07 prot_P49753 [extracellular] + pmet_HMR_0434 [cytosol] -> (13Z,16Z)-docosadienoic acid [cytosol] + CoA [cytosol] + H+ [cytosol]
   Genes: ACOT2

411. (No3)
   8.4175e-07 prot_Q14032 [extracellular] + pmet_HMR_0434 [cytosol] -> (13Z,16Z)-docosadienoic acid [cytosol] + CoA [cytosol] + H+ [cytosol]
   Genes: BAAT

412. (No4)
   8.4175e-07 prot_Q8N9L9 [extracellular] + pmet_HMR_0434 [cytosol] -> (13Z,16Z)-docosadienoic acid [cytosol] + CoA [cytosol] + H+ [cytosol]
   Genes: ACOT4

413. (No5)
   8.4175e-07 prot_Q86TX2 [extracellular] + pmet_HMR_0434 [cytosol] -> (13Z,16Z)-docosadienoic acid [cytosol] + CoA [cytosol] + H+ [cytosol]
   Genes: ACOT1

414. (No6)
   1.5964e-07 prot_Q3I5F7 [extracellular] + pmet_HMR_0434 [cytosol] -> (13Z,16Z)-docosadienoic acid [cytosol] + CoA [cytosol] + H+ [cytosol]
   Genes: ACOT6

415. (arm)
   10,13,16-docosatrienoyl-CoA + H2O -> pmet_HMR_0438  (cytosol)
   Genes: ACOT7 or ACOT2 or BAAT or ACOT4 or ACOT1 or ACOT6 or ENSG00000276559

416. (No1)
   8.4175e-07 prot_O00154 [extracellular] + pmet_HMR_0438 [cytosol] -> 10,13,16-docosatriynoic acid [cytosol] + CoA [cytosol] + H+ [cytosol]
   Genes: ACOT7

417. (No2)
   8.4175e-07 prot_P49753 [extracellular] + pmet_HMR_0438 [cytosol] -> 10,13,16-docosatriynoic acid [cytosol] + CoA [cytosol] + H+ [cytosol]
   Genes: ACOT2

418. (No3)
   8.4175e-07 prot_Q14032 [extracellular] + pmet_HMR_0438 [cytosol] -> 10,13,16-docosatriynoic acid [cytosol] + CoA [cytosol] + H+ [cytosol]
   Genes: BAAT

419. (No4)
   8.4175e-07 prot_Q8N9L9 [extracellular] + pmet_HMR_0438 [cytosol] -> 10,13,16-docosatriynoic acid [cytosol] + CoA [cytosol] + H+ [cytosol]
   Genes: ACOT4

420. (No5)
   8.4175e-07 prot_Q86TX2 [extracellular] + pmet_HMR_0438 [cytosol] -> 10,13,16-docosatriynoic acid [cytosol] + CoA [cytosol] + H+ [cytosol]
   Genes: ACOT1

421. (No6)
   1.5964e-07 prot_Q3I5F7 [extracellular] + pmet_HMR_0438 [cytosol] -> 10,13,16-docosatriynoic acid [cytosol] + CoA [cytosol] + H+ [cytosol]
   Genes: ACOT6

422. (No1)
   acetyl-CoA [peroxisome] + H2O [peroxisome] + 0.005144 prot_O14734 [extracellular] -> acetate [peroxisome] + CoA [peroxisome] + H+ [peroxisome]
   Genes: ACOT8

Subsystem: Acyl-CoA hydrolysis